One subsystem of AGORA2 Escherichia coli TT12B, a genome-scale metabolic model of Escherichia coli TT12B, version 2.01: 190 reactions and 31 genes (part 1 of 2).

- 14-methyl-hexa-decanoyl-ACP + CoA ⇌ acyl carrier protein + fa12coa,Anteiso-C17:0 CoA Anteisoheptadecanoyl-CoA in the cytosol. 14-methyl-hexa-decanoyl-ACP[acyl-carrier-protein] transferase (EC 2.3.1.180), encoded by BC50_RS16855 or BC50_RS28800 or BC50_RS17620.
- 2-methylbutanoyl-CoA(4-) + acyl carrier protein ⇌ 2-methylbutanoyl-ACP,2-methylbutyryl-ACP + CoA in the cytosol. 2-methylbutanoyl-CoA[acyl-carrier-protein] transferase (EC 2.3.1.180), encoded by BC50_RS17620 or BC50_RS28800 or BC50_RS16855.
- 12-methyl-tetra-decanoyl-ACP + CoA ⇌ acyl carrier protein + fa4coa,Anteiso-C15:0 CoA Anteisopentadecanoyl-CoA in the cytosol. 12-methyl-tetra-decanoyl-ACP[acyl-carrier-protein] transferase (EC 2.3.1.180), encoded by BC50_RS16855 or BC50_RS28800 or BC50_RS17620.
- acyl carrier protein + isobutyryl-CoA(4-) ⇌ 2-methylpropionyl-ACP,isobutyryl-ACP + CoA in the cytosol. 2-methylpropionyl-CoA[acyl-carrier-protein] transferase (EC 2.3.1.180), encoded by BC50_RS17620 or BC50_RS28800 or BC50_RS16855.
- 14-methyl-pentadecanoyl-ACP + CoA ⇌ acyl carrier protein + fa6coa,Iso-C16:0 CoA Isohexadecanoyl-CoA in the cytosol. 14-methyl-pentadecanoyl-ACP[acyl-carrier-protein] transferase (EC 2.3.1.180), encoded by BC50_RS16855 or BC50_RS28800 or BC50_RS17620.
- 15-methyl-hexa-decanoyl-ACP + CoA ⇌ acyl carrier protein + fa11coa, Iso-C17:0 CoA Isoheptadecanoyl-CoA in the cytosol. 15-methyl-hexa-decanoyl-ACP[acyl-carrier-protein] transferase (EC 2.3.1.180), encoded by BC50_RS28800 or BC50_RS16855 or BC50_RS17620.
- 13-methyl-tetra-decanoyl-ACP + CoA ⇌ acyl carrier protein + fa3coa,Iso-C15:0 CoA Isopentadecanoyl-CoA in the cytosol. 13-methyl-tetra-decanoyl-ACP[acyl-carrier-protein] transferase (EC 2.3.1.180), encoded by BC50_RS28800 or BC50_RS16855 or BC50_RS17620.
- 12-methyl-tridecanoyl-ACP + CoA ⇌ acyl carrier protein + fa1coa,Iso-C14:0 CoA Isotetradecanoyl-CoA in the cytosol. 12-methyl-tridecanoyl-ACP[acyl-carrier-protein] transferase (EC 2.3.1.180), encoded by BC50_RS28800 or BC50_RS16855 or BC50_RS17620.
- acyl carrier protein + Isovaleryl-CoA ⇌ 3-methylbutanoyl-ACP,isovaleryl-ACP + CoA in the cytosol. 3-methylbutanoyl-CoA[acyl-carrier-protein] transferase (EC 2.3.1.180), encoded by BC50_RS28800 or BC50_RS16855 or BC50_RS17620.
- CoA + Palmitoyl-ACP (n-C16:0ACP) ⇌ acyl carrier protein + Palmitoyl-CoA (n-C16:0CoA) in the cytosol. hexadecanoyl-ACP[acyl-carrier-protein] transferase (EC 2.3.1.180), encoded by BC50_RS17620 or BC50_RS28800 or BC50_RS16855.
- CoA + Octadecanoyl-ACP (n-C18:0ACP) ⇌ acyl carrier protein + Stearoyl-CoA (n-C18:0CoA) in the cytosol. stearyl-ACP[acyl-carrier-protein] transferase (EC 2.3.1.180), encoded by BC50_RS16855 or BC50_RS28800 or BC50_RS17620.
- CoA + Myristoyl-ACP (n-C14:0ACP) ⇌ acyl carrier protein + Tetradecanoyl-CoA (n-C14:0CoA) in the cytosol. tetradecanoyl-ACP[acyl-carrier-protein] transferase (EC 2.3.1.180), encoded by BC50_RS17620 or BC50_RS28800 or BC50_RS16855.
- 1-tetradecanoyl-sn-glycerol 3-phosphate + Tetradecanoyl-CoA (n-C14:0CoA) → CoA + 1,2-ditetradecanoyl-sn-glycerol 3-phosphate in the cytosol. myristoyl-1-acylglycerol-3-phosphate O-acyltransferase (EC 2.3.1.51), encoded by BC50_RS06440.
- CTP + H+ + 1,2-ditetradecanoyl-sn-glycerol 3-phosphate → CDP-1,2-ditetradecanoylglycerol + Diphosphate in the cytosol. CDP-diacylglycerol synthetase (n-C14:0) (EC 2.7.7.41), encoded by BC50_RS14715 or BC50_RS22615.
- CDP-1,2-ditetradecanoylglycerol + H2O → CMP + 2 H+ + 1,2-ditetradecanoyl-sn-glycerol 3-phosphate in the cytosol. CDP-Diacylglycerol pyrophostatase (n-C14:0) (EC 3.6.1.26), encoded by BC50_RS01830.
- CDP-1,2-ditetradecanoylglycerol + Glycerol 3-phosphate → CMP + H+ + Phosphatidylglycerophosphate (ditetradecanoyl, n-C14:0) in the cytosol. Phosphatidylglycerol synthase (n-C14:0) (EC 2.7.8.5), encoded by BC50_RS14720 or BC50_RS11875.
- H2O + Phosphatidylglycerophosphate (ditetradecanoyl, n-C14:0) → Phosphatidylglycerol (ditetradecanoyl, n-C14:0) + phosphate in the cytosol. phosphatidylglycerol phosphate phosphatase (n-C14:0) (EC 3.1.3.27), encoded by BC50_RS21220 or BC50_RS15280.
- 2 Phosphatidylglycerol (ditetradecanoyl, n-C14:0) ⇌ cardiolipin (tetratetradecanoyl, n-C14:0) + Glycerol in the cytosol. myristoyl-cardiolipin synthase (EC 2.7.8.-), encoded by BC50_RS15740 or BC50_RS19260.
- 2 Phosphatidylglycerol (dihexadecanoyl, n-C16:0) ⇌ cardiolipin (tetrahexadecanoyl, n-C16:0) + Glycerol in the cytosol. palmitoyl-cardiolipin synthase (EC 2.7.8.-), encoded by BC50_RS15740 or BC50_RS19260.
- 2 Phosphatidylglycerol (dioctadecanoyl, n-C18:0) ⇌ cardiolipin (tetraoctadecanoyl, n-C18:0) + Glycerol in the cytosol. stearoyl-cardiolipin synthase (EC 2.7.8.-), encoded by BC50_RS15740 or BC50_RS19260.
- 2 Phosphatidylglycerol (12-methyl-tetradecanoyl, anteiso-C15) ⇌ cardiolipin (12-methyl-tetradecanoyl, anteiso-C15) + Glycerol in the cytosol. anteisopentadecanoyl-cardiolipin synthase (EC 2.7.8.-), encoded by BC50_RS15740 or BC50_RS19260.
- 2 Phosphatidylglycerol (14-methyl-hexadecanoyl, anteiso-C17) ⇌ cardiolipin (14-methyl-hexadecanoyl, anteiso-C17) + Glycerol in the cytosol. anteisoheptadecanoyl-cardiolipin synthase (EC 2.7.8.-), encoded by BC50_RS19260 or BC50_RS15740.
- 2 Phosphatidylglycerol (12-methyltridecanoyl, iso-C14) ⇌ cardiolipin (12-methyl-tridecanoyl, iso-C14) + Glycerol in the cytosol. isotetradecanoyl-cardiolipin synthase (EC 2.7.8.-), encoded by BC50_RS19260 or BC50_RS15740.
- 2 Phosphatidylglycerol (13-methyltetradecanoyl, iso-C15) ⇌ cardiolipin (13-methyl-tetradecanoyl, iso-C15) + Glycerol in the cytosol. isopentadecanoyl-cardiolipin synthase (EC 2.7.8.-), encoded by BC50_RS19260 or BC50_RS15740.
- 2 Phosphatidylglycerol (14-methylpentadecanoyl, iso-C16) ⇌ cardiolipin (14-methyl-pentadecanoyl, iso-C16) + Glycerol in the cytosol. isohexadecanoyl-cardiolipin synthase (EC 2.7.8.-), encoded by BC50_RS15740 or BC50_RS19260.
- 2 Phosphatidylglycerol (15-methyl-hexadecanoyl, iso-C17) ⇌ cardiolipin (15-methyl-hexadecanoyl, iso-C17) + Glycerol in the cytosol. isoheptadecanoyl-cardiolipin synthase (EC 2.7.8.-), encoded by BC50_RS15740 or BC50_RS19260.
- Glycerol + NAD+ → glycerone + H+ + NADH in the cytosol. Glycerol dehydrogenase (EC 1.1.1.6), encoded by BC50_RS20405 or BC50_RS01670.
- ATP + Glycerol → ADP + Glycerol 3-phosphate + H+ in the cytosol. Glycerol Kinase (EC 2.7.1.30), encoded by BC50_RS01790.
- Dodecanoyl-ACP (n-C12:0ACP) + Glycerol 3-phosphate → 1-acyl-sn-glycerol 3-phosphate(2-) + acyl carrier protein in the cytosol. glycerol-3-phosphate acyltransferase (C12:0) (EC 2.3.1.15), encoded by BC50_RS01185 or (BC50_RS16865 and BC50_RS06250).
- 1-acyl-sn-glycerol 3-phosphate(2-) + Dodecanoyl-ACP (n-C12:0ACP) → acyl carrier protein + 1,2-didodecanoyl-sn-glycerol 3-phosphate in the cytosol. 1-tetradecanoyl-sn-glycerol 3-phosphate O-acyltransferase (n-C12:0) (EC 2.3.1.51), encoded by BC50_RS06440.
- CTP + H+ + 1,2-didodecanoyl-sn-glycerol 3-phosphate → CDP-1,2-didodecanoylglycerol + Diphosphate in the cytosol. CDP-diacylglycerol synthetase (n-C12:0) (EC 2.7.7.41), encoded by BC50_RS14715 or BC50_RS22615.
- CDP-1,2-didodecanoylglycerol + H2O → CMP + 2 H+ + 1,2-didodecanoyl-sn-glycerol 3-phosphate in the cytosol. CDP-Diacylglycerol pyrophostatase (n-C12:0) (EC 3.6.1.26), encoded by BC50_RS01830.
- CDP-1,2-didodecanoylglycerol + Glycerol 3-phosphate → CMP + H+ + Phosphatidylglycerophosphate (didodecanoyl, n-C12:0) in the cytosol. Phosphatidylglycerol synthase (n-C12:0) (EC 2.7.8.5), encoded by BC50_RS14720 or BC50_RS11875.
- H2O + Phosphatidylglycerophosphate (didodecanoyl, n-C12:0) → Phosphatidylglycerol (didodecanoyl, n-C12:0) + phosphate in the cytosol. phosphatidylglycerol phosphate phosphatase (n-C14:0) (EC 3.1.3.27), encoded by BC50_RS21220 or BC50_RS15280.
- CDP-1,2-didodecanoylglycerol + L-serine → CMP + H+ + phosphatidylserine (didodecanoyl, n-C12:0) in the cytosol. Phosphatidylserine syntase (n-C12:0) (EC 2.7.8.8), encoded by BC50_RS08505.
- H+ + phosphatidylserine (didodecanoyl, n-C12:0) → CO2 + phosphatidylethanolamine (didodecanoyl, n-C12:0) in the cytosol. Phosphatidylserine decarboxylase (n-C12:0) (EC 4.1.1.65), encoded by BC50_RS00575.
- 1-acyl-sn-glycerol 3-phosphate(2-) + H2O → laurate + Glycerol 3-phosphate + H+ in the cytosol. Lysophospholipase L1 (2-acylglycerophosphotidate, n-C12:0) (EC 3.1.1.5), encoded by BC50_RS02280.
- Glycerol 3-phosphate + Myristoyl-ACP (n-C14:0ACP) → 1-tetradecanoyl-sn-glycerol 3-phosphate + acyl carrier protein in the cytosol. glycerol-3-phosphate acyltransferase (C14:0) (EC 2.3.1.15), encoded by BC50_RS01185 or (BC50_RS06250 and BC50_RS16865).
- 1-tetradecanoyl-sn-glycerol 3-phosphate + Myristoyl-ACP (n-C14:0ACP) → acyl carrier protein + 1,2-ditetradecanoyl-sn-glycerol 3-phosphate in the cytosol. 1-tetradecanoyl-sn-glycerol 3-phosphate O-acyltransferase (n-C14:0) (EC 2.3.1.51), encoded by BC50_RS06440.
- 1-tetradecanoyl-sn-glycerol 3-phosphate + H2O → Glycerol 3-phosphate + H+ + tetradecanoate (n-C14:0) in the cytosol. Lysophospholipase L1 (2-acylglycerophosphotidate, n-C14:0) (EC 3.1.1.5), encoded by BC50_RS02280.
- Glycerol 3-phosphate + cis-tetradec-7-enoyl-[acyl-carrier protein] (n-C14:1) → 1-tetradec-7-enoyl-sn-glycerol 3-phosphate + acyl carrier protein in the cytosol. glycerol-3-phosphate acyltransferase (C14:1) (EC 2.3.1.15), encoded by BC50_RS01185 or (BC50_RS06250 and BC50_RS16865).
- 1-tetradec-7-enoyl-sn-glycerol 3-phosphate + cis-tetradec-7-enoyl-[acyl-carrier protein] (n-C14:1) → acyl carrier protein + 1,2-ditetradec-7-enoyl-sn-glycerol 3-phosphate in the cytosol. 1-tetradec-7-enoyl-sn-glycerol 3-phosphate O-acyltransferase (n-C14:1) (EC 2.3.1.51), encoded by BC50_RS06440.
- CTP + H+ + 1,2-ditetradec-7-enoyl-sn-glycerol 3-phosphate → CDP-1,2-ditetradec-7-enoylglycerol + Diphosphate in the cytosol. CDP-diacylglycerol synthetase (n-C14:1) (EC 2.7.7.41), encoded by BC50_RS14715 or BC50_RS22615.
- CDP-1,2-ditetradec-7-enoylglycerol + H2O → CMP + 2 H+ + 1,2-ditetradec-7-enoyl-sn-glycerol 3-phosphate in the cytosol. CDP-Diacylglycerol pyrophostatase (n-C14:1) (EC 3.6.1.26), encoded by BC50_RS01830.
- CDP-1,2-ditetradec-7-enoylglycerol + Glycerol 3-phosphate → CMP + H+ + Phosphatidylglycerophosphate (ditetradec-7-enoyl, n-C14:1) in the cytosol. Phosphatidylglycerol synthase (n-C14:1) (EC 2.7.8.5), encoded by BC50_RS11875 or BC50_RS14720.
- H2O + Phosphatidylglycerophosphate (ditetradec-7-enoyl, n-C14:1) → Phosphatidylglycerol (ditetradec-7-enoyl, n-C14:1) + phosphate in the cytosol. phosphatidylglycerol phosphate phosphatase (n-C14:1) (EC 3.1.3.27), encoded by BC50_RS21220 or BC50_RS15280.
- CDP-1,2-ditetradec-7-enoylglycerol + L-serine → CMP + H+ + phosphatidylserine (ditetradec-7-enoyl, n-C14:1) in the cytosol. Phosphatidylserine syntase (n-C14:1) (EC 2.7.8.8), encoded by BC50_RS08505.
- H+ + phosphatidylserine (ditetradec-7-enoyl, n-C14:1) → CO2 + phosphatidylethanolamine (ditetradec-7-enoyl, n-C14:1) in the cytosol. Phosphatidylserine decarboxylase (n-C14:1) (EC 4.1.1.65), encoded by BC50_RS00575.
- 1-tetradec-7-enoyl-sn-glycerol 3-phosphate + H2O → Glycerol 3-phosphate + H+ + tetradecenoate (n-C14:1) in the cytosol. Lysophospholipase L1 (2-acylglycerophosphotidate, n-C14:1) (EC 3.1.1.5), encoded by BC50_RS02280.
- Glycerol 3-phosphate + Palmitoyl-ACP (n-C16:0ACP) → 1-hexadecanoyl-sn-glycerol 3-phosphate + acyl carrier protein in the cytosol. glycerol-3-phosphate acyltransferase (C16:0) (EC 2.3.1.15), encoded by BC50_RS01185 or (BC50_RS16865 and BC50_RS06250).
- 1-hexadecanoyl-sn-glycerol 3-phosphate + Palmitoyl-CoA (n-C16:0CoA) → CoA + 1,2-dihexadecanoyl-sn-glycerol 3-phosphate in the cytosol. palmitoyl-1-acylglycerol-3-phosphate O-acyltransferase (EC 2.3.1.51), encoded by BC50_RS06440.
- CTP + H+ + 1,2-dihexadecanoyl-sn-glycerol 3-phosphate → CDP-1,2-dihexadecanoylglycerol + Diphosphate in the cytosol. CDP-diacylglycerol synthetase (n-C16:0) (EC 2.7.7.41), encoded by BC50_RS14715 or BC50_RS22615.
- CDP-1,2-dihexadecanoylglycerol + H2O → CMP + 2 H+ + 1,2-dihexadecanoyl-sn-glycerol 3-phosphate in the cytosol. CDP-Diacylglycerol pyrophostatase (n-C16:0) (EC 3.6.1.26), encoded by BC50_RS01830.
- CDP-1,2-dihexadecanoylglycerol + Glycerol 3-phosphate → CMP + H+ + Phosphatidylglycerophosphate (dihexadecanoyl, n-C16:0) in the cytosol. Phosphatidylglycerol synthase (n-C16:0) (EC 2.7.8.5), encoded by BC50_RS14720 or BC50_RS11875.
- H2O + Phosphatidylglycerophosphate (dihexadecanoyl, n-C16:0) → Phosphatidylglycerol (dihexadecanoyl, n-C16:0) + phosphate in the cytosol. phosphatidylglycerol phosphate phosphatase (n-C16:0) (EC 3.1.3.27), encoded by BC50_RS21220 or BC50_RS15280.
- CDP-1,2-dihexadecanoylglycerol + L-serine → CMP + H+ + phosphatidylserine (dihexadecanoyl, n-C16:0) in the cytosol. Phosphatidylserine syntase (n-C16:0) (EC 2.7.8.8), encoded by BC50_RS08505.
- H+ + phosphatidylserine (dihexadecanoyl, n-C16:0) → CO2 + phosphatidylethanolamine (dihexadecanoyl, n-C16:0) in the cytosol. Phosphatidylserine decarboxylase (n-C16:0) (EC 4.1.1.65), encoded by BC50_RS00575.
- 1-hexadecanoyl-sn-glycerol 3-phosphate + Palmitoyl-ACP (n-C16:0ACP) → acyl carrier protein + 1,2-dihexadecanoyl-sn-glycerol 3-phosphate in the cytosol. 1-hexadecanoyl-sn-glycerol 3-phosphate O-acyltransferase (n-C16:0) (EC 2.3.1.51), encoded by BC50_RS06440.
- 1-hexadecanoyl-sn-glycerol 3-phosphate + H2O → Glycerol 3-phosphate + H+ + Hexadecanoate (n-C16:0) in the cytosol. Lysophospholipase L1 (2-acylglycerophosphotidate, n-C16:0) (EC 3.1.1.5), encoded by BC50_RS02280.
- Glycerol 3-phosphate + cis-hexadec-9-enoyl-[acyl-carrier protein] (n-C16:1) → 1-hexadec-9-enoyl-sn-glycerol 3-phosphate + acyl carrier protein in the cytosol. glycerol-3-phosphate acyltransferase (C16:1) (EC 2.3.1.15), encoded by BC50_RS01185 or (BC50_RS16865 and BC50_RS06250).
- 1-hexadec-9-enoyl-sn-glycerol 3-phosphate + cis-hexadec-9-enoyl-[acyl-carrier protein] (n-C16:1) → acyl carrier protein + 1,2-dihexadec-9-enoyl-sn-glycerol 3-phosphate in the cytosol. 1-hexadec-7-enoyl-sn-glycerol 3-phosphate O-acyltransferase (n-C16:1) (EC 2.3.1.51), encoded by BC50_RS06440.
- CTP + H+ + 1,2-dihexadec-9-enoyl-sn-glycerol 3-phosphate → CDP-1,2-dihexadec-9-enoylglycerol + Diphosphate in the cytosol. CDP-diacylglycerol synthetase (n-C16:1) (EC 2.7.7.41), encoded by BC50_RS22615 or BC50_RS14715.
- CDP-1,2-dihexadec-9-enoylglycerol + H2O → CMP + 2 H+ + 1,2-dihexadec-9-enoyl-sn-glycerol 3-phosphate in the cytosol. CDP-Diacylglycerol pyrophostatase (n-C16:1) (EC 3.6.1.26), encoded by BC50_RS01830.
- CDP-1,2-dihexadec-9-enoylglycerol + Glycerol 3-phosphate → CMP + H+ + Phosphatidylglycerophosphate (dihexadec-9-enoyl, n-C16:1) in the cytosol. Phosphatidylglycerol synthase (n-C16:1) (EC 2.7.8.5), encoded by BC50_RS14720 or BC50_RS11875.
- H2O + Phosphatidylglycerophosphate (dihexadec-9-enoyl, n-C16:1) → Phosphatidylglycerol (dihexadec-9-enoyl, n-C16:1) + phosphate in the cytosol. phosphatidylglycerol phosphate phosphatase (n-C16:1) (EC 3.1.3.27), encoded by BC50_RS21220 or BC50_RS15280.
- CDP-1,2-dihexadec-9-enoylglycerol + L-serine → CMP + H+ + phosphatidylserine (dihexadec-9-enoyl, n-C16:1) in the cytosol. Phosphatidylserine syntase (n-C16:1) (EC 2.7.8.8), encoded by BC50_RS08505.
- H+ + phosphatidylserine (dihexadec-9-enoyl, n-C16:1) → CO2 + phosphatidylethanolamine (dihexadec-9enoyl, n-C16:1) in the cytosol. Phosphatidylserine decarboxylase (n-C16:1) (EC 4.1.1.65), encoded by BC50_RS00575.
- 1-hexadec-9-enoyl-sn-glycerol 3-phosphate + H2O → Glycerol 3-phosphate + H+ + Hexadecenoate (n-C16:1) in the cytosol. Lysophospholipase L1 (2-acylglycerophosphotidate, n-C16:1) (EC 3.1.1.5), encoded by BC50_RS02280.
- Glycerol 3-phosphate + Octadecanoyl-ACP (n-C18:0ACP) → 1-octadecanoyl-sn-glycerol 3-phosphate + acyl carrier protein in the cytosol. glycerol-3-phosphate acyltransferase (C18:0) (EC 2.3.1.15), encoded by BC50_RS01185 or (BC50_RS16865 and BC50_RS06250).
- 1-octadecanoyl-sn-glycerol 3-phosphate + Stearoyl-CoA (n-C18:0CoA) → CoA + 1,2-dioctadecanoyl-sn-glycerol 3-phosphate in the cytosol. stearoyl-1-acylglycerol-3-phosphate O-acyltransferase (EC 2.3.1.51), encoded by BC50_RS06440.
- CTP + H+ + 1,2-dioctadecanoyl-sn-glycerol 3-phosphate → CDP-1,2-dioctadecanoylglycerol + Diphosphate in the cytosol. CDP-diacylglycerol synthetase (n-C18:0) (EC 2.7.7.41), encoded by BC50_RS14715 or BC50_RS22615.
- CDP-1,2-dioctadecanoylglycerol + H2O → CMP + 2 H+ + 1,2-dioctadecanoyl-sn-glycerol 3-phosphate in the cytosol. CDP-Diacylglycerol pyrophostatase (n-C18:0) (EC 3.6.1.26), encoded by BC50_RS01830.
- CDP-1,2-dioctadecanoylglycerol + Glycerol 3-phosphate → CMP + H+ + Phosphatidylglycerophosphate (dioctadecanoyl, n-C18:0) in the cytosol. Phosphatidylglycerol synthase (n-C18:0) (EC 2.7.8.5), encoded by BC50_RS11875 or BC50_RS14720.
- H2O + Phosphatidylglycerophosphate (dioctadecanoyl, n-C18:0) → Phosphatidylglycerol (dioctadecanoyl, n-C18:0) + phosphate in the cytosol. phosphatidylglycerol phosphate phosphatase (n-C18:0) (EC 3.1.3.27), encoded by BC50_RS21220 or BC50_RS15280.
- CDP-1,2-dioctadecanoylglycerol + L-serine → CMP + H+ + phosphatidylserine (dioctadecanoyl, n-C18:0) in the cytosol. Phosphatidylserine syntase (n-C18:0) (EC 2.7.8.8), encoded by BC50_RS08505.
- H+ + phosphatidylserine (dioctadecanoyl, n-C18:0) → CO2 + phosphatidylethanolamine (dioctadecanoyl, n-C18:0) in the cytosol. Phosphatidylserine decarboxylase (n-C18:0) (EC 4.1.1.65), encoded by BC50_RS00575.
- 1-octadecanoyl-sn-glycerol 3-phosphate + Octadecanoyl-ACP (n-C18:0ACP) → acyl carrier protein + 1,2-dioctadecanoyl-sn-glycerol 3-phosphate in the cytosol. 1-octadecanoyl-sn-glycerol 3-phosphate O-acyltransferase (n-C18:0) (EC 2.3.1.51), encoded by BC50_RS06440.
- 1-octadecanoyl-sn-glycerol 3-phosphate + H2O → Glycerol 3-phosphate + H+ + octadecanoate (n-C18:0) in the cytosol. Lysophospholipase L1 (2-acylglycerophosphotidate, n-C18:0) (EC 3.1.1.5), encoded by BC50_RS02280.
- Glycerol 3-phosphate + cis-octadec-11-enoyl-[acyl-carrier protein] (n-C18:1) → 1-octadec-11-enoyl-sn-glycerol 3-phosphate + acyl carrier protein in the cytosol. glycerol-3-phosphate acyltransferase (C18:1) (EC 2.3.1.15), encoded by BC50_RS01185 or (BC50_RS06250 and BC50_RS16865).
- 1-octadec-11-enoyl-sn-glycerol 3-phosphate + cis-octadec-11-enoyl-[acyl-carrier protein] (n-C18:1) → acyl carrier protein + 1,2-dioctadec-11-enoyl-sn-glycerol 3-phosphate in the cytosol. 1-octadec-7-enoyl-sn-glycerol 3-phosphate O-acyltransferase (n-C18:1) (EC 2.3.1.51), encoded by BC50_RS06440.
- CTP + H+ + 1,2-dioctadec-11-enoyl-sn-glycerol 3-phosphate → CDP-1,2-dioctadec-11-enoylglycerol + Diphosphate in the cytosol. CDP-diacylglycerol synthetase (n-C18:1) (EC 2.7.7.41), encoded by BC50_RS14715 or BC50_RS22615.
- CDP-1,2-dioctadec-11-enoylglycerol + H2O → CMP + 2 H+ + 1,2-dioctadec-11-enoyl-sn-glycerol 3-phosphate in the cytosol. CDP-Diacylglycerol pyrophostatase (n-C18:1) (EC 3.6.1.26), encoded by BC50_RS01830.
- CDP-1,2-dioctadec-11-enoylglycerol + Glycerol 3-phosphate → CMP + H+ + Phosphatidylglycerophosphate (dioctadec-11-enoyl, n-C18:1) in the cytosol. Phosphatidylglycerol synthase (n-C18:1) (EC 2.7.8.5), encoded by BC50_RS14720 or BC50_RS11875.
- H2O + Phosphatidylglycerophosphate (dioctadec-11-enoyl, n-C18:1) → Phosphatidylglycerol (dioctadec-11-enoyl, n-C18:1) + phosphate in the cytosol. phosphatidylglycerol phosphate phosphatase (n-C18:1) (EC 3.1.3.27), encoded by BC50_RS21220 or BC50_RS15280.
- CDP-1,2-dioctadec-11-enoylglycerol + L-serine → CMP + H+ + phosphatidylserine (dioctadec-11-enoyl, n-C18:1) in the cytosol. Phosphatidylserine syntase (n-C18:1) (EC 2.7.8.8), encoded by BC50_RS08505.
- H+ + phosphatidylserine (dioctadec-11-enoyl, n-C18:1) → CO2 + phosphatidylethanolamine (dioctadec-11-enoyl, n-C18:1) in the cytosol. Phosphatidylserine decarboxylase (n-C18:1) (EC 4.1.1.65), encoded by BC50_RS00575.
- 1-octadec-11-enoyl-sn-glycerol 3-phosphate + H2O → Glycerol 3-phosphate + H+ + octadecenoate (n-C18:1) in the cytosol. Lysophospholipase L1 (2-acylglycerophosphotidate, n-C18:1) (EC 3.1.1.5), encoded by BC50_RS02280.
- fa4coa,Anteiso-C15:0 CoA Anteisopentadecanoyl-CoA + Glycerol 3-phosphate + H+ → 1-anteisopentadecanoyl-sn-glycerol 3-phosphate (12-methyl-tetradecanoyl, anteiso-C15) + CoA in the cytosol. anteisopentadecanoyl-glycerol-3-phosphate O-acyltransferase (EC 2.3.1.15), encoded by BC50_RS01185 or (BC50_RS16865 and BC50_RS06250).
- 1-anteisopentadecanoyl-sn-glycerol 3-phosphate (12-methyl-tetradecanoyl, anteiso-C15) + fa4coa,Anteiso-C15:0 CoA Anteisopentadecanoyl-CoA → CoA + H+ + 1,2-dianteisopentadecanoyl-sn-glycerol 3-phosphate (12-methyl-tetradecanoyl, anteiso-C15) in the cytosol. anteisopentadecanoyl-1-acylglycerol-3-phosphate O-acyltransferase (EC 2.3.1.51), encoded by BC50_RS06440.
- CTP + H+ + 1,2-dianteisopentadecanoyl-sn-glycerol 3-phosphate (12-methyl-tetradecanoyl, anteiso-C15) → CDP-1,2-dianteisopentadecanoylglycerol (12-methyl-tetradecanoyl, anteiso-C15) + Diphosphate in the cytosol. anteisopentadecanoyl-phosphatidate cytidylyltransferase (EC 2.7.7.41), encoded by BC50_RS22615 or BC50_RS14715.
- CDP-1,2-dianteisopentadecanoylglycerol (12-methyl-tetradecanoyl, anteiso-C15) + Glycerol 3-phosphate → CMP + H+ + Phosphatidylglycerophosphate (12-methyl-tetradecanoyl, anteiso-C15) in the cytosol. anteisopentadecanoyl-CDPdiacylglycerolsn-glycerol-3-phosphate 3-phosphatidyltransferase (EC 2.7.8.5), encoded by BC50_RS11875 or BC50_RS14720.
- H2O + Phosphatidylglycerophosphate (12-methyl-tetradecanoyl, anteiso-C15) → Phosphatidylglycerol (12-methyl-tetradecanoyl, anteiso-C15) + phosphate in the cytosol. anteisopentadecanoyl-Phosphatidylglycerophosphate phosphohydrolase (EC 3.1.3.27), encoded by BC50_RS21220 or BC50_RS15280.
- CDP-1,2-dianteisopentadecanoylglycerol (12-methyl-tetradecanoyl, anteiso-C15) + L-serine → CMP + H+ + Phosphatidylserine (12-methyl-tetradecanoyl, anteiso-C15) in the cytosol. anteisopentadecanoyl-CDPdiacylglycerol-serine O-phosphatidyltransferase (EC 2.7.8.8), encoded by BC50_RS08505.
- H+ + Phosphatidylserine (12-methyl-tetradecanoyl, anteiso-C15) → CO2 + Phosphatidylethanolamine (12-methyl-tetradecanoyl, anteiso-C15) in the cytosol. anteisopentadecanoyl-phosphatidylserine decarboxylase (EC 4.1.1.65), encoded by BC50_RS00575.
- fa12coa,Anteiso-C17:0 CoA Anteisoheptadecanoyl-CoA + Glycerol 3-phosphate → 1-anteisoheptadecanoyl-sn-glycerol 3-phosphate (14-methyl-hexadecanoyl, anteiso-C17) + CoA in the cytosol. anteisoheptadecanoyl-glycerol-3-phosphate O-acyltransferase (EC 2.3.1.15), encoded by BC50_RS01185 or (BC50_RS16865 and BC50_RS06250).
- 1-anteisoheptadecanoyl-sn-glycerol 3-phosphate (14-methyl-hexadecanoyl, anteiso-C17) + fa12coa,Anteiso-C17:0 CoA Anteisoheptadecanoyl-CoA → CoA + 1,2-dianteisoheptadecanoyl-sn-glycerol 3-phosphate (14-methyl-hexadecanoyl, anteiso-C17) in the cytosol. anteisoheptadecanoyl-1-acylglycerol-3-phosphate O-acyltransferase (EC 2.3.1.51), encoded by BC50_RS06440.
- CTP + H+ + 1,2-dianteisoheptadecanoyl-sn-glycerol 3-phosphate (14-methyl-hexadecanoyl, anteiso-C17) → CDP-1,2-dianteisoheptadecanoylglycerol (14-methyl-hexadecanoyl, anteiso-C17) + Diphosphate in the cytosol. anteisoheptadecanoyl-phosphatidate cytidylyltransferase (EC 2.7.7.41), encoded by BC50_RS14715 or BC50_RS22615.

Subsystem: Glycerophospholipid metabolism